Methane metabolism in Escherichia coli MS 107 1
Subsystem of AGORA2 Escherichia coli MS 107 1, a genome-scale metabolic model of Escherichia coli MS 107 1, version 2.01. It holds 5 reactions and 6 genes.

1. 6-phospho-3-hexuloisomerase (6P3HXI), EC 5.3.1.27
   D-arabino-6-Phospho-hex-3-ulose ⇌ D-Fructose 6-phosphate  (cytosol)
   Genes: HMPREF9345_RS21785 or WP_001149581.1
   MetaNetX MNXR85335

2. alpha,beta-Dihydroxyethyl-TPP:formaldehyde glycolaldehydetransferase (FALDGAT)
   alpha,beta-Dihydroxyethyl-ThDP + formaldehyde ⇌ glycerone + H+ + Thiamine diphosphate  (cytosol)
   Genes: WP_000006808.1

3. D-Xylulose-5-phosphate:formaldehyde glycolaldehydetransferase (X5PGAT)
   formaldehyde + D-xylulose 5-phosphate(2-) ⇌ glycerone + Glyceraldehyde 3-phosphate  (cytosol)
   Genes: WP_000006808.1

4. formaldehyde dehydrogenase (FALDH2), EC 1.1.1, 1.1.1.284
   hydroxymethylglutathione + NAD+ ⇌ S-formylglutathionate(1-) + H+ + NADH  (cytosol)
   Genes: WP_000842102.1 or HMPREF9345_RS07920
   MetaNetX MNXR2062

5. S-(hydroxymethyl)glutathione:NADP+ oxidoreductase (SHMGTyOX), EC 1.1.1.284
   S-(hydroxymethyl)glutathione(1-) + NADP+ ⇌ S-formylglutathionate(1-) + H+ + NADPH  (cytosol)
   Genes: WP_000646150.1 or (WP_000842102.1 or HMPREF9345_RS07920)
   MetaNetX MNXR8605